Cardiolipin Biosynthesis CL(18:2(9Z,12Z)/20:5(5Z,8Z,11Z,14Z,17Z)/22:6(4Z,7Z,10Z,13Z,16Z,19Z)/18:2(9Z,12Z)) (SMP0218486)

Organism: Homo sapiens
Category: Metabolite Pathway / Metabolic

Description:
Cardiolipin (CL) is an important component of the inner mitochondrial membrane where it constitutes about 20% of the total lipid composition. It is essential for the optimal function of numerous enzymes that are involved in mitochondrial energy metabolism (Wikipedia). Cardiolipin biosynthesis occurs mainly in the mitochondria, but there also exists an alternative synthesis route for CDP-diacylglycerol that takes place in the endoplasmic reticulum. This second route may supplement this pathway. All membrane-localized enzymes are coloured dark green in the image. First, dihydroxyacetone phosphate (or glycerone phosphate) from glycolysis is used by the cytosolic enzyme glycerol-3-phosphate dehydrogenase [NAD(+)] to synthesize sn-glycerol 3-phosphate. Second, the mitochondrial outer membrane enzyme glycerol-3-phosphate acyltransferase esterifies an acyl-group to the sn-1 position of sn-glycerol 3-phosphate to form 1-acyl-sn-glycerol 3-phosphate (lysophosphatidic acid or LPA). Third, the enzyme 1-acyl-sn-glycerol-3-phosphate acyltransferase converts LPA into phosphatidic acid (PA or 1,2-diacyl-sn-glycerol 3-phosphate) by esterifying an acyl-group to the sn-2 position of the glycerol backbone. PA is then transferred to the inner mitochondrial membrane to continue cardiolipin synthesis. Fourth, magnesium-dependent phosphatidate cytidylyltransferase catalyzes the conversion of PA into CDP-diacylglycerol. Fifth, CDP-diacylglycerol--glycerol-3-phosphate 3-phosphatidyltransferase synthesizes phosphatidylglycerophosphate (PGP). Sixth, phosphatidylglycerophosphatase and protein-tyrosine phosphatase dephosphorylates PGP to form phosphatidylglycerol (PG). Last, cardiolipin synthase catalyzes the synthesis of cardiolipin by transferring a phosphatidyl group from a second CDP-diacylglycerol to PG. It requires a divalent metal cation cofactor.

References:
PMID 16678169, PMID 21173190, PMID 22409430, PMID 18238778, PMID 16460752, PMID 24549054, PMID 7772607, PMID 14702039, PMID 17974005